Peptidoglycan biosynthesis in Candidatus Hoaglandella endobia
Subsystem of 1778263.0 (lanl/friendlyNets), a genome-scale metabolic model of Candidatus Hoaglandella endobia. It holds 6 reactions and 3 genes.
The model file names no subsystems; reactions are grouped by the subsystem or pathway that their identifiers have in BiGG, VMH, KEGG or MetaCyc, so a group may be only a fragment of its pathway.

reaction | equation | compartment | EC | gene rule | PMID
UDP-N-acetylmuramoyl-L-alanyl-D-glutamyl-L-lysine:alanyl-D-alanine | Ala-Ala + UDP-N-acetylmuramoyl-L-alanyl-gamma-D-glutamyl-L-lysine + ATP => ADP + Phosphate + H+ + UDPMurAc(oyl-L-Ala-D-gamma-Glu-L-Lys-D-Ala-D-Ala) | cytosol | 6.3.2.10 | CUX97294.1 | -
UDPMurAc(oyl-L-Ala-D-gamma-Glu-L-Lys-D-Ala-D-Ala):undecaprenyl-phosphate phospho-N-acetylmuramoyl-pentapeptide-transferase | Undecaprenylphosphate + UDPMurAc(oyl-L-Ala-D-gamma-Glu-L-Lys-D-Ala-D-Ala) <=> MurAc(oyl-L-Ala-D-gamma-Glu-L-Lys-D-Ala-D-Ala)-diphospho- undecaprenol + UMP | cytosol | 2.7.8.13 | CUX97293.1 | -
UDP-N-acetylmuramoyl-L-alanyl-gamma-D-glutamyl-meso-2,6-diaminopimeloyl-D-alanyl-D-alanine:undecaprenyl-phosphate phospho-N-acetylmuramoyl-pentapeptide-transferase | UDP-N-acetylmuramoyl-L-alanyl-D-glutamyl-6-carboxy-L-lysyl-D-alanyl- D-alanine + Undecaprenylphosphate <=> UMP + Undecaprenyl-diphospho-N-acetylmuramoyl-L-alanyl-D-glutamyl-meso-2-6-diaminopimeloyl-D-alanyl-D-alanine | cytosol | 2.7.8.13 | CUX97293.1 | -
UDP-N-acetyl-D-glucosamine:undecaprenyl-diphospho-N-acetylmuramoyl-L-alanyl-gamma-D-glutamyl-meso-2,6-diaminopimeloyl-D-alanyl-D-alanine 4-beta-N-acetylglucosaminlytransferase | UDP-N-acetylglucosamine + Undecaprenyl-diphospho-N-acetylmuramoyl-L-alanyl-D-glutamyl-meso-2-6-diaminopimeloyl-D-alanyl-D-alanine <=> UDP + Undecaprenyl-diphospho-N-acetylmuramoyl--N-acetylglucosamine-L-ala-D-glu-meso-2-6-diaminopimeloyl-D-ala-D-ala | cytosol | 2.4.1.227 | CUX97290.1 | -
UDP-N-acetyl-D-glucosamine:N-acetyl-alpha-D-muramyl(oyl-L-Ala-gamma-D-Glu-L-Lys-D-Ala-D-Ala)-diphosphoundecaprenol 4-beta-N-acetylglucosaminlytransferase | UDP-N-acetylglucosamine + MurAc(oyl-L-Ala-D-gamma-Glu-L-Lys-D-Ala-D-Ala)-diphospho- undecaprenol <=> Undecaprenyl-diphospho-N-acetylmuramoyl-(N-acetylglucosamine)-L-alanyl-gamma-D-glutamyl-L-lysyl-D-alanyl-D-alanine + UDP | cytosol | 2.4.1.227 | CUX97290.1 | -
Undecaprenyl-diphosphate phosphohydrolase | H2O + Bactoprenyl diphosphate => Phosphate + 2 H+ + Undecaprenylphosphate | cytosol | 3.6.1.27 | - | -

Genes: CUX97290.1, CUX97293.1, CUX97294.1